Nicotinate and nicotinamide metabolism in Helicobacter pylori (strain Sat464)
Subsystem of Path2Models BMID000000142474, a genome-scale metabolic model of Helicobacter pylori (strain Sat464). It holds 12 reactions and 7 genes.
The model assigns no subsystems; reactions are grouped by the KEGG pathway of their KEGG reaction, so a group may be only a fragment of its pathway. Arrows are two-way because the pipeline did not curate directions.

1. glycerone phosphate:iminosuccinate alkyltransferase (cyclizing), EC 2.5.1.72
   Iminoaspartate + glycerone phosphate <-> 2 H2O + quinolinate(2-) + phosphate  (intracellular)
   Genes: HPSAT_06570

2. Nicotinate-nucleotide:pyrophosphate phosphoribosyltransferase (carboxylating), EC 2.4.2.19
   2 H(+) + 5-phosphoribosyl diphosphate + quinolinate(2-) <-> diphosphate(3-) + CO(2) + nicotinate beta-D-ribonucleotide  (intracellular)
   Genes: HPSAT_06565

3. Nicotinate D-ribonucleotide phosphohydrolase, EC 3.1.3.5
   nicotinate beta-D-ribonucleotide + H2O <-> beta-D-ribosylnicotinate + phosphate  (intracellular)
   Genes: HPSAT_04550

4. Nicotinate D-ribonucleoside:orthophosphate ribosyltransferase, EC 2.4.2.1
   H(+) + nicotinate + alpha-D-ribose 1-phosphate(2-) <-> beta-D-ribosylnicotinate + phosphate  (intracellular)
   Genes: HPSAT_05685

5. ATP:nicotinamide-nucleotide adenylyltransferase, EC 2.7.7.1, 2.7.7.18
   H(+) + nicotinate beta-D-ribonucleotide + ATP <-> diphosphate(3-) + deamido-NAD(2-)  (intracellular)
   Genes: HPSAT_06465

6. deamido-NAD+:ammonia ligase (AMP-forming), EC 6.3.1.5, 6.3.5.1
   H(+) + diphosphate(3-) + AMP + NAD(+) <-> NH4(+) + ATP + deamido-NAD(2-)  (intracellular)
   Genes: HPSAT_01645

7. Deamido-NAD+:L-glutamine amido-ligase (AMP-forming), EC 6.3.1.5, 6.3.5.1
   H2O + ATP + deamido-NAD(2-) + L-glutamine zwitterion <-> H(+) + diphosphate(3-) + AMP + NAD(+) + L-glutamate  (intracellular)
   Genes: HPSAT_01645

8. ATP:nicotinamide-nucleotide adenylyltransferase, EC 2.7.7.1, 2.7.7.18
   H(+) + ATP + beta-nicotinamide D-ribonucleotide <-> diphosphate(3-) + NAD(+)  (intracellular)
   Genes: HPSAT_06465

9. ATP:NAD+ 2'-phosphotransferase, EC 2.7.1.23
   H(+) + NADP(+) + ADP <-> ATP + NAD(+)  (intracellular)
   Genes: HPSAT_07435

10. NADPH:NAD+ oxidoreductase, EC 1.6.1.1, 1.6.1.2
   NADPH + NAD(+) <-> NADH(2-) + NADP(+)  (intracellular)
   Genes: HPSAT_07435

11. Nicotinamide ribonucleotide phosphohydrolase, EC 3.1.3.5
   H2O + beta-nicotinamide D-ribonucleotide <-> beta-nicotinamide D-riboside + phosphate  (intracellular)
   Genes: HPSAT_04550

12. N-Ribosylnicotinamide:orthophosphate ribosyltransferase, EC 2.4.2.1
   H(+) + nicotinamide + alpha-D-ribose 1-phosphate(2-) <-> beta-nicotinamide D-riboside + phosphate  (intracellular)
   Genes: HPSAT_05685

Genes: HPSAT_06570, HPSAT_06565, HPSAT_04550, HPSAT_05685, HPSAT_06465, HPSAT_01645, HPSAT_07435